One subsystem of SRR9222096.asm1 (Gibbons-Lab/2021_microbiome_course_data), a genome-scale metabolic model of an organism or community that the file does not name: 16 reactions and 10 genes.
The model file names no subsystems; reactions are grouped by the subsystem or pathway that their identifiers have in BiGG, VMH, KEGG or MetaCyc, so a group may be only a fragment of its pathway.

- N-Acetyl-D-mannosamine + H2O + Phosphoenolpyruvate <-> N-Acetylneuraminate + Phosphate in the cytosol. N-Acetylneuraminate pyruvate-lyase (EC 2.5.1.56), encoded by k141_421_100.
- 2 Undecaprenyl-diphospho-N-acetylmuramoyl-(N-acetylglucosamine)-L-ala-D-glu-meso-2,6-diaminopimeloyl-D-ala-D-ala [cytosol] -> 2 H+ [cytosol] + Two linked disacharide pentapeptide murein units (uncrosslinked, middle of chain) [periplasm] + 2 Undecaprenyl diphosphate [cytosol]. Murein polymerizing transglycosylase, encoded by k141_396_24 or k141_510_23 or k141_65_186 or (k141_113_26 and k141_396_24) or (k141_113_26 and k141_510_23) or (k141_113_26 and k141_65_186) or (k141_113_26 and k141_65_57).
- Two linked disacharide pentapeptide murein units (uncrosslinked, middle of chain) -> D-Alanine + Two disacharide linked murein units, pentapeptide crosslinked tetrapeptide (A2pm->D-ala) (middle of chain) in the periplasm. Murein crosslinking transpeptidase 1A:(A2pm->D-ala) (periplasm), encoded by k141_113_30 or k141_396_24 or k141_510_23 or k141_526_48 or k141_65_57 or (k141_113_30 and k141_396_24) or (k141_113_30 and k141_510_23).
- H2O + Two disacharide linked murein units, pentapeptide crosslinked tetrapeptide (A2pm->D-ala) (middle of chain) -> D-Alanine + Two disacharide linked murein units, tetrapeptide corsslinked tetrapeptide (A2pm->D-ala) (middle of chain) in the periplasm. Murein D,D-carboxypeptidase (murein5px4p) (periplasm) (EC 3.4.16.4), encoded by k141_385_49.
- H2O + Two disacharide linked murein units, pentapeptide crosslinked tetrapeptide (A2pm->D-ala) (middle of chain) -> D-Alanyl-D-alanine + Two disacharide linked murein units, tripeptide crosslinked tetrapeptide (A2pm->D-ala) (middle of chain) in the periplasm. Murein L,D-carboxypeptidase (murein5px4p) (periplasm) (EC 3.4.17.13), encoded by k141_65_111.
- Two linked disacharide pentapeptide murein units (uncrosslinked, middle of chain) -> D-Alanyl-D-alanine + Two disacharide linked murein units, pentapeptide corsslinked tripeptide (A2pm->A2pm) (middle of chain) in the periplasm. Murein crosslinking transpeptidase 1B:(A2pm->A2pm) (periplasm), encoded by k141_396_24 or k141_510_23 or k141_526_48 or k141_65_57.
- H2O + Two disacharide linked murein units, pentapeptide corsslinked tripeptide (A2pm->A2pm) (middle of chain) -> D-Alanyl-D-alanine + Two disacharide linked murein units, tripeptide crosslinked tripeptide (A2pm->A2pm) (middle of chain) in the periplasm. Murein L,D-carboxypeptidase (murein5px3p) (periplasm) (EC 3.4.17.13), encoded by k141_65_111.
- H2O + Two linked disacharide pentapeptide murein units (uncrosslinked, middle of chain) -> D-Alanine + Two linked disacharide pentapeptide and tetrapeptide murein units (uncrosslinked, middle of chain) in the periplasm. Murein D,D-carboxypeptidase (murein5p5p) (periplasm) (EC 3.4.16.4), encoded by k141_385_49.
- H2O + Two linked disacharide pentapeptide and tetrapeptide murein units (uncrosslinked, middle of chain) -> D-Alanine + Two linked disacharide tetrapeptide murein units (uncrosslinked, middle of chain) in the periplasm. Murein D,D-carboxypeptidase (murein5p4p) (periplasm) (EC 3.4.16.4), encoded by k141_385_49.
- H2O + Two linked disacharide tetrapeptide murein units (uncrosslinked, middle of chain) -> D-Alanine + Two linked disacharide tetrapeptide and tripeptide murein units (uncrosslinked, middle of chain) in the periplasm. Murein L,D-carboxypeptidase (murein4p4p) (periplasm) (EC 3.4.17.13), encoded by k141_65_111.
- H2O + Two linked disacharide tetrapeptide and tripeptide murein units (uncrosslinked, middle of chain) -> D-Alanine + Two linked disacharide tripeptide murein units (uncrosslinked, middle of chain) in the periplasm. Murein L,D-carboxypeptidase (murein4p3p) (periplasm) (EC 3.4.17.13), encoded by k141_65_111.
- H2O + Two linked disacharide pentapeptide murein units (uncrosslinked, middle of chain) -> D-Alanyl-D-alanine + Two linked disacharide pentapeptide and tripeptide murein units (uncrosslinked, middle of chain) in the periplasm. Murein L,D-carboxypeptidase (murein5p5p) (periplasm) (EC 3.4.17.13), encoded by k141_65_111.
- H2O + Two linked disacharide pentapeptide and tripeptide murein units (uncrosslinked, middle of chain) -> D-Alanine + Two linked disacharide tetrapeptide and tripeptide murein units (uncrosslinked, middle of chain) in the periplasm. Murein D,D-carboxypeptidase (murein5p3p) (periplasm) (EC 3.4.16.4), encoded by k141_385_49.
- Two linked disacharide pentapeptide murein units (uncrosslinked, middle of chain) [periplasm] + Undecaprenyl-diphospho-N-acetylmuramoyl-(N-acetylglucosamine)-L-ala-D-glu-meso-2,6-diaminopimeloyl-D-ala-D-ala [cytosol] -> H+ [cytosol] + Three linked disacharide pentapeptide murein units (uncrosslinked, middle of chain) [periplasm] + Undecaprenyl diphosphate [cytosol]. Murein polymerizing transglycosylase 2 (three linked units), encoded by k141_396_24 or k141_510_23 or k141_65_186 or k141_65_57 or (k141_113_26 and k141_396_24) or (k141_113_26 and k141_510_23) or (k141_113_26 and k141_65_186) or (k141_113_26 and k141_65_57).
- Three linked disacharide pentapeptide murein units (uncrosslinked, middle of chain) -> 2 D-Alanine + Three disacharide linked murein units (pentapeptide crosslinked tetrapeptide (A2pm->D-ala) tetrapeptide corsslinked tetrapeptide (A2pm->D-ala)) (middle of chain) in the periplasm. Murein crosslinking transpeptidase 1A:(A2pm->D-ala) (periplasm), encoded by k141_113_30 or k141_396_24 or k141_510_23 or k141_526_48 or k141_65_57 or (k141_113_30 and k141_396_24) or (k141_113_30 and k141_510_23).
- H2O + Three disacharide linked murein units (pentapeptide crosslinked tetrapeptide (A2pm->D-ala) tetrapeptide corsslinked tetrapeptide (A2pm->D-ala)) (middle of chain) -> D-Alanine + Three disacharide linked murein units (tetrapeptide crosslinked tetrapeptide (A2pm->D-ala) & tetrapeptide corsslinked tetrapeptide (A2pm->D-ala)) (middle of chain) in the periplasm. Murein D,D-carboxypeptidase (murein5px4px4p) (periplasm) (EC 3.4.16.4), encoded by k141_385_49.

Subsystem: Murein Biosynthesis